# Cysteine and methionine metabolism - Campylobacter lari RM16701
KEGG pathway clr00270
Organism: Campylobacter lari RM16701 (Prokaryotes > Bacteria > Campylobacterota > Campylobacter)
Projected from a reference pathway through KEGG orthologs, so not all of it need apply to this organism.
Class: Metabolism > Amino acid metabolism

Cysteine and methionine are sulfur-containing amino acids. Cysteine is synthesized from serine through different pathways in different organism groups. In bacteria and plants, cysteine is converted from serine (via acetylserine) by transfer of hydrogen sulfide. In animals, methionine-derived homocysteine is used as sulfur source and its condensation product with serine (cystathionine) is converted to cysteine. Cysteine is metabolized to pyruvate in multiple routes. Methionine is an essential amino acid, which animals cannot synthesize. In bacteria and plants, methionine is synthesized from aspartate. S-Adenosylmethionine (SAM), synthesized from methionine and ATP, is a methyl group donor in many important transfer reactions including DNA methylation for regulation of gene expression. SAM may also be used to regenerate methionine in the methionine salvage pathway.

## Cysteine biosynthesis, serine => cysteine (module M00021, complete in this genome)
1. L-Serine <=> O-Acetyl-L-serine. L-Serine + Acetyl-CoA <=> O-Acetyl-L-serine + CoA (R00586, EC 2.3.1.30). Catalysed by serine O-acetyltransferase: cysE (UPTC16701_0761).
2. O-Acetyl-L-serine + Hydrogen sulfide => L-Cysteine. O-Acetyl-L-serine + Hydrogen sulfide <=> L-Cysteine + Acetate (R00897, EC 2.5.1.47). Catalysed by cysteine synthase: cysK (UPTC16701_1203).

## Methionine biosynthesis, aspartate => homoserine => methionine (module M00017, partly present)
1. L-Aspartate => 4-Phospho-L-aspartate. ATP + L-Aspartate <=> ADP + 4-Phospho-L-aspartate (R00480, EC 2.7.2.4). Catalysed by aspartate kinase: lysC (UPTC16701_0675).
2. 4-Phospho-L-aspartate => L-Aspartate 4-semialdehyde. L-Aspartate 4-semialdehyde + Orthophosphate + NADP+ <=> 4-Phospho-L-aspartate + NADPH + H+ (R02291, EC 1.2.1.11). Catalysed by aspartate-semialdehyde dehydrogenase: asd (UPTC16701_0524).
3. L-Aspartate 4-semialdehyde <=> L-Homoserine. L-Homoserine + NAD+ <=> L-Aspartate 4-semialdehyde + NADH + H+ (R01773, EC 1.1.1.3). Catalysed by homoserine dehydrogenase: hom (UPTC16701_1385). Alternatively: L-Homoserine + NADP+ <=> L-Aspartate 4-semialdehyde + NADPH + H+ (R01775, EC 1.1.1.3). Catalysed by homoserine dehydrogenase: hom.
4. L-Homoserine <=> O-Succinyl-L-homoserine. Reaction R01777. No gene is listed for this step.
5. O-Succinyl-L-homoserine => L-Cystathionine. Reaction R03260. No gene is listed for this step.
6. From the product of step 3: L-Homoserine => O-Phospho-L-homoserine. ATP + L-Homoserine <=> ADP + O-Phospho-L-homoserine (R01771, EC 2.7.1.39). Catalysed by homoserine kinase: thrB (UPTC16701_0226).
7. O-Phospho-L-homoserine => L-Cystathionine. Reaction R13363. No gene is listed for this step.
8. L-Cystathionine => L-Homocysteine. L-Cystathionine + H2O <=> L-Homocysteine + Ammonia + Pyruvate (R01286, EC 4.4.1.13). Catalysed by cysteine-S-conjugate beta-lyase: metC (UPTC16701_0287).
9. L-Homocysteine => L-Methionine. Reaction R00946 or R04405. No gene is listed for this step.

## Further reactions
  L-Methionine => S-Adenosyl-L-methionine. Orthophosphate + Diphosphate + S-Adenosyl-L-methionine <=> ATP + L-Methionine + H2O (R00177, EC 2.5.1.6). Catalysed by S-adenosylmethionine synthetase: metK (UPTC16701_1020).
  5'-Methylthioadenosine => 5-Methylthio-D-ribose. 5'-Methylthioadenosine + H2O <=> Adenine + 5-Methylthio-D-ribose (R01401, EC 3.2.2.9). Catalysed by adenosylhomocysteine/aminodeoxyfutalosine nucleosidase: pfs (UPTC16701_0211).
  5'-Methylthioadenosine => S-Methyl-5-thio-D-ribose 1-phosphate. 5'-Methylthioadenosine + Orthophosphate <=> Adenine + S-Methyl-5-thio-D-ribose 1-phosphate (R01402, EC 2.4.2.28). Catalysed by purine-nucleoside/S-methyl-5'-thioadenosine phosphorylase / adenosine deaminase: UPTC16701_1073.
  S-Adenosyl-L-homocysteine => S-Ribosyl-L-homocysteine. S-Adenosyl-L-homocysteine + H2O <=> S-Ribosyl-L-homocysteine + Adenine (R00194, EC 3.2.2.9). Catalysed by adenosylhomocysteine/aminodeoxyfutalosine nucleosidase: pfs.
  2-Oxobutanoate <=> (S)-2-Aminobutanoate. (S)-2-Aminobutanoate + 2-Oxoglutarate <=> 2-Oxobutanoate + L-Glutamate (R10991, EC 2.6.1.42). Catalysed by branched-chain amino acid aminotransferase: ilvE (UPTC16701_1375).
  L-Cysteine <=> Pyruvate. L-Cysteine + H2O <=> Hydrogen sulfide + Pyruvate + Ammonia (R00782, EC 4.4.1.13). Catalysed by cysteine-S-conjugate beta-lyase: metC.
  3-Sulfino-L-alanine => 3-Sulfinylpyruvate. 3-Sulfino-L-alanine + 2-Oxoglutarate <=> 3-Sulfinylpyruvate + L-Glutamate (R02619, EC 2.6.1.1). Catalysed by aspartate aminotransferase: aspB (UPTC16701_0583).
  L-Cysteine <=> Mercaptopyruvate. L-Cysteine + 2-Oxoglutarate <=> Mercaptopyruvate + Glutamate (R00896, EC 2.6.1.1). Catalysed by aspartate aminotransferase: aspB.
  L-Cysteate <=> 3-Sulfopyruvate. L-Cysteate + 2-Oxoglutarate <=> 3-Sulfopyruvate + L-Glutamate (R02433, EC 2.6.1.1). Catalysed by aspartate aminotransferase: aspB.
  L-Cystine => Thiocysteine. L-Cystine + H2O <=> Pyruvate + Ammonia + Thiocysteine (R02408, EC 4.4.1.13). Catalysed by cysteine-S-conjugate beta-lyase: metC.
  L-Serine => Dehydroalanine. L-Serine <=> Dehydroalanine + H2O (R00590, EC 4.3.1.17). Catalysed by L-serine dehydratase: sdaA (UPTC16701_0095).
  O-Phospho-L-serine <=> 3-Phosphonooxypyruvate. O-Phospho-L-serine + 2-Oxoglutarate <=> 3-Phosphonooxypyruvate + L-Glutamate (R04173, EC 2.6.1.52). Catalysed by phosphoserine aminotransferase: serC (UPTC16701_1317).
  3-Phosphonooxypyruvate <=> 3-Phospho-D-glycerate. 3-Phospho-D-glycerate + NAD+ <=> 3-Phosphonooxypyruvate + NADH + H+ (R01513, EC 1.1.1.95). Catalysed by D-3-phosphoglycerate dehydrogenase / 2-oxoglutarate reductase: serA (UPTC16701_1167).
  O-Phospho-L-serine => L-Cysteine. O-Phospho-L-serine + Hydrogen sulfide <=> L-Cysteine + Orthophosphate (R07274, EC 2.5.1.47). Catalysed by cysteine synthase: cysK.
  (2R)-3-Sulfolactate <=> 3-Sulfopyruvate. (2R)-3-Sulfolactate + NAD+ <=> 3-Sulfopyruvate + NADH + H+ (R07136, EC 1.1.1.37). Catalysed by malate dehydrogenase: mdh (UPTC16701_0826).

## Compounds on the reference map, across all species
S-Adenosyl-L-methionine; S-Adenosyl-L-homocysteine; Pyruvate; L-Alanine; L-Aspartate; Glutathione; Sulfate; L-Serine; L-Methionine; Sulfite; L-Cysteine; 2-Oxobutanoate; L-Homocysteine; 5'-Methylthioadenosine; 3-Phospho-D-glycerate; L-Homoserine; Hydrogen sulfide; Methanethiol; L-Aspartate 4-semialdehyde; L-Cystine; L-Cysteate; 3-Sulfino-L-alanine; D-Cysteine; Mercaptopyruvate; O-Acetyl-L-serine; O-Phospho-L-serine; O-Acetyl-L-homoserine; O-Succinyl-L-homoserine; S-Adenosylmethioninamine; 4-Methylthio-2-oxobutanoic acid; 1-Aminocyclopropane-1-carboxylate; L-Homocystine; Thiocysteine; Dehydroalanine; L-Cystathionine; (S)-2-Aminobutanoate; L-Methionine S-oxide; 4-Phospho-L-aspartate; 5-Methylthio-D-ribose; N-Formylmethionine; 3-Phosphonooxypyruvate; S-Inosyl-L-homocysteine; S-Ribosyl-L-homocysteine; S-Methyl-5-thio-D-ribose 1-phosphate; S-Methyl-5-thio-D-ribulose 1-phosphate; Nicotianamine; Aminoacyl-L-methionine; S-Glutathionyl-L-cysteine; 3-Sulfinylpyruvate; 3-Sulfopyruvate; 3-Mercaptolactate; S-Sulfo-L-cysteine; Ethylene; 3-(Methylthio)propanoate; Sulfur dioxide; 1-Deoxy-D-xylulose 5-phosphate; HSO3-; (S)-3-Sulfolactate; (2R)-3-Sulfolactate; 1,2-Dihydroxy-5-(methylthio)pent-1-en-3-one; 2,3-Diketo-5-methylthiopentyl-1-phosphate; 2-Hydroxy-3-keto-5-methylthiopentenyl-1-phosphate; N-Acyl-L-homoserine lactone; 5'-S-Methyl-5'-thioinosine; gamma-L-Glutamyl-L-2-aminobutyrate; Ophthalmate; S-Methyl-1-thio-D-xylulose 5-phosphate

## Modules complete in this genome
  Cysteine biosynthesis, serine => cysteine (M00021)

## Related pathways
  Glycolysis / Gluconeogenesis; Alanine, aspartate and glutamate metabolism; Glycine, serine and threonine metabolism; Valine, leucine and isoleucine biosynthesis; Taurine and hypotaurine metabolism; Glutathione metabolism; Pyruvate metabolism; Propanoate metabolism; Pantothenate and CoA biosynthesis; Terpenoid backbone biosynthesis; Sulfur metabolism
